De Novo Triacylglycerol Biosynthesis TG(a-21:0/19:0/a-13:0) (SMP0038110, PW039014)

Organism: Homo sapiens
Category: Metabolic

Summary
A triglyceride (TG, triacylglycerol, TAG, or triacylglyceride) is an ester derived from glycerol and three fatty acids. Triglycerides are the main constituents of body fat in humans and other animals, as well as vegetable fat. They are also present in the blood to enable the bidirectional transference of adipose fat and blood glucose from the liver, and are a major component of human skin oils. (Wikipedia) De novo biosynthesis of triglycerides is also known as the phosphatidic acid pathway, and it is mainly associated with the liver and adipose tissue. All membrane-localized enzymes are coloured dark green in the image. First, dihydroxyacetone phosphate (or glycerone phosphate) from glycolysis is used by the cytosolic enzyme glycerol-3-phosphate dehydrogenase [NAD(+)] to synthesize sn-glycerol 3-phosphate. Second, the mitochondrial outer membrane enzyme glycerol-3-phosphate acyltransferase esterifies an acyl-group to the sn-1 position of sn-glycerol 3-phosphate to form 1-acyl-sn-glycerol 3-phosphate (lysophosphatidic acid or LPA). The next three steps are localized to the endoplasmic reticulum membrane. The enzyme 1-acyl-sn-glycerol-3-phosphate acyltransferase converts LPA into phosphatidic acid (1,2-diacyl-sn-glycerol 3-phosphate) by esterifying an acyl-group to the sn-2 position of the glycerol backbone. Next, magnesium-dependent phosphatidate phosphatase catalyzes the conversion of phosphatidic acid into diacylglycerol. Last, the enzyme diacylglycerol O-acyltransferase synthesizes triacylglycerol from diacylglycerol and a fatty acyl-CoA.

Steps
1. NADH + Dihydroxyacetone phosphate + Hydrogen Ion => NAD + Glycerol 3-phosphate; catalysed by Glycerol-3-phosphate dehydrogenase [NAD(+)], cytoplasmic (GPD1)
2. Anteisoheneicosanoyl-CoA + Glycerol 3-phosphate => Coenzyme A + LPA(a-21:0/0:0); catalysed by Glycerol-3-phosphate acyltransferase 1, mitochondrial (GPAM)
3. Nonadecanoyl-CoA + LPA(a-21:0/0:0) => Coenzyme A + PA(a-21:0/19:0); catalysed by 1-acyl-sn-glycerol-3-phosphate acyltransferase alpha (AGPAT1)
4. Water + PA(a-21:0/19:0) => DG(a-21:0/19:0/0:0) + Phosphate; catalysed by Phosphatidate phosphatase LPIN1 (LPIN1)
5. Anteisotridecanoyl-CoA + DG(a-21:0/19:0/0:0) => Coenzyme A + TG(a-21:0/19:0/a-13:0); catalysed by Diacylglycerol O-acyltransferase 1 (DGAT1)

Linked pathways
Glycolysis via Dihydroxyacetone phosphate

Proteins
Glycerol-3-phosphate acyltransferase 1, mitochondrial (GPAM, Q9HCL2); Glycerol-3-phosphate dehydrogenase [NAD(+)], cytoplasmic (GPD1, P21695); 1-acyl-sn-glycerol-3-phosphate acyltransferase alpha (AGPAT1, Q99943); Diacylglycerol O-acyltransferase 1 (DGAT1, O75907); Phosphatidate phosphatase LPIN1 (LPIN1, Q14693)

Metabolites
Anteisoheneicosanoyl-CoA; Anteisotridecanoyl-CoA; Coenzyme A; DG(a-21:0/19:0/0:0); Dihydroxyacetone phosphate; Glycerol 3-phosphate; Hydrogen Ion; LPA(a-21:0/0:0); NAD; NADH; Nonadecanoyl-CoA; PA(a-21:0/19:0); Phosphate; TG(a-21:0/19:0/a-13:0); Water

References
PMID 18238778, PMID 21873652, PMID 16214399, PMID 8944226, PMID 24549054, PMID 7772607, PMID 14702039, PMID 17974005